Purine synthesis in Streptococcus mutans G123
Subsystem of AGORA2 Streptococcus mutans G123, a genome-scale metabolic model of Streptococcus mutans G123, version 2.01. It holds 11 reactions and 11 genes.

1. adenylsuccinate lyase, EC 4.3.2.2
   N6-(1,2-Dicarboxyethyl)-AMP <-> AMP + Fumarate  (cytosol)
   Genes: (WP_002283079.1 or SMU61_RS07555) or (WP_002283079.1 or SMU61_RS07555)
   Rhea 16856; KEGG R01083; MetaNetX MNXR95493

2. adenylosuccinate lyase, EC 4.3.2.2
   (S)-2-[5-Amino-1-(5-phospho-D-ribosyl)imidazole-4-carboxamido]succinate <-> 5-Amino-1-(5-Phospho-D-ribosyl)imidazole-4-carboxamide + Fumarate  (cytosol)
   Genes: (WP_002283079.1 or SMU61_RS07555) or (WP_002283079.1 or SMU61_RS07555)
   MetaNetX MNXR95494

3. Phosphoribosylaminoimidazolecarboxamide Formyltransferase, EC 2.1.2.3
   10-Formyltetrahydrofolate + 5-Amino-1-(5-Phospho-D-ribosyl)imidazole-4-carboxamide <-> 5-Formamido-1-(5-phospho-D-ribosyl)imidazole-4-carboxamide + 5,6,7,8-Tetrahydrofolate  (cytosol)
   Genes: 857134.3.1149_12.peg
   Rhea 22195; KEGG R04560; MetaNetX MNXR95639

4. IMP Cyclohydrolase, EC 2.1.2.3, 3.5.4.10
   H2O + IMP <-> 5-Formamido-1-(5-phospho-D-ribosyl)imidazole-4-carboxamide  (cytosol)
   Genes: 857134.3.1149_12.peg
   Rhea 18448; KEGG R01127; MetaNetX MNXR100783

5. Glutamine Phosphoribosyldiphosphate Amidotransferase, EC 2.4.2.14
   L-glutamine + H2O + 5-Phospho-alpha-D-ribose 1-diphosphate -> L-glutamate + Diphosphate + 5-Phospho-beta-D-ribosylamine  (cytosol)
   Genes: 857134.3.1154.peg
   Rhea 14908; KEGG R01072; MetaNetX MNXR100287

6. phosphoribosylglycinamide synthetase, EC 6.3.4.13
   ATP + Glycine + 5-Phospho-beta-D-ribosylamine -> ADP + N1-(5-Phospho-D-ribosyl)glycinamide + H+ + phosphate  (cytosol)
   Genes: 857134.3.404.peg
   MetaNetX MNXR69784

7. phosphoribosylglycinamide formyltransferase, irreversible, EC 2.1.2.2
   10-Formyltetrahydrofolate + N1-(5-Phospho-D-ribosyl)glycinamide -> N2-Formyl-N1-(5-phospho-D-ribosyl)glycinamide + H+ + 5,6,7,8-Tetrahydrofolate  (cytosol)
   Genes: 857134.3.1151_3.peg
   MetaNetX MNXR2551

8. Phosphoribosylformylglycinamidine Synthase, EC 6.3.5.3
   ATP + N2-Formyl-N1-(5-phospho-D-ribosyl)glycinamide + L-glutamine + H2O -> ADP + 2-(Formamido)-N1-(5-phospho-D-ribosyl)acetamidine + L-glutamate + H+ + phosphate  (cytosol)
   Genes: 857134.3.1156_5_6.peg or 857134.3.1156_5_6.peg
   MetaNetX MNXR103165

9. phosphoribosylaminoimidazole synthase, EC 6.3.3.1
   ATP + 2-(Formamido)-N1-(5-phospho-D-ribosyl)acetamidine -> ADP + 5-amino-1-(5-phospho-D-ribosyl)imidazole + 2 H+ + phosphate  (cytosol)
   Genes: 857134.3.1152_8.peg
   MetaNetX MNXR103157

10. Phosphoribosylaminoimidazole carboxylase, EC 4.1.1.21
   5-amino-1-(5-phospho-D-ribosyl)imidazole + ATP + Bicarbonate -> 5-amino-1-(5-phospho-D-ribosyl)imidazole-4-carboxylate + ADP + H+ + phosphate  (cytosol)
   Genes: 857134.3.401_9.peg or 857134.3.402_22.peg
   MetaNetX MNXR79878

11. phosphoribosylaminoimidazolesuccinocarboxamide synthase, EC 6.3.2.6
   5-amino-1-(5-phospho-D-ribosyl)imidazole-4-carboxylate + L-aspartate + ATP -> (S)-2-[5-Amino-1-(5-phospho-D-ribosyl)imidazole-4-carboxamido]succinate + ADP + H+ + phosphate  (cytosol)
   Genes: 857134.3.1157_10.peg
   MetaNetX MNXR103158